One subsystem of AGORA2 Escherichia coli 2854350, a genome-scale metabolic model of Escherichia coli 2854350, version 2.01: 23 reactions and 19 genes.

reaction | equation | compartment | EC | gene rule | PMID
Carbamoyl-Phosphate Synthase (Glutamine-Hydrolysing) | 2 ATP + L-glutamine + H2O + Bicarbonate => 2 ADP + Carbamoyl phosphate + L-glutamate + 2 H+ + phosphate | cytosol | 6.3.5.5 | 1125636.3.304_4.peg or 1125636.3.305_1.peg | -
aspartate carbamoyltransferase | L-aspartate + Carbamoyl phosphate => N-Carbamoyl-L-aspartate + H+ + phosphate | cytosol | 2.1.3.2 | 1125636.3.4812_5.peg | -
Dihydroorotase | (S)-dihydroorotate + H2O <=> N-Carbamoyl-L-aspartate + H+ | cytosol | 3.5.2.3 | 1125636.3.1465_6.peg | -
CTP Synthase (Glutamine) | ATP + L-glutamine + H2O + UTP => ADP + CTP + L-glutamate + 2 H+ + phosphate | cytosol | 6.3.4.2 | 1125636.3.3289_19.peg | -
dihydoorotic acid dehydrogenase (quinone8) | (S)-dihydroorotate + Ubiquinone-8 => Orotate + Ubiquinol-8 | cytosol | 1.3.5.2 | 1125636.3.1341_12.peg | -
Orotidine-5-phosphate pyrophosphate phosphoribosyltransferase | Orotate + 5-Phospho-alpha-D-ribose 1-diphosphate => Orotidine 5-phosphate + Diphosphate | cytosol | 2.4.2.10 | 1125636.3.4175_13.peg | -
Orotidine-5-Phosphate Decarboxylase | H+ + Orotidine 5-phosphate => CO2 + UMP | cytosol | 4.1.1.23 | 1125636.3.1749_14.peg | -
dihydroorotic acid (menaquinone-8) | (S)-dihydroorotate + Menaquinone 8 => Menaquinol 8 + Orotate | cytosol | 1.3.5.2 | 1125636.3.1341_12.peg | -
Uridine Kinase (ATP:Uridine) | ATP + Uridine => ADP + H+ + UMP | cytosol | 2.7.1.213, 2.7.1.48 | EC2854350_RS13160 or WP_001295424.1 or (WP_000808376.1 or EC2854350_RS17135) | -
cytidine kinase (dCTP:Cytidine) | Cytidine + dCTP => CMP + dCDP + H+ | cytosol | 2.7.1.48 | EC2854350_RS13160 or (WP_000808376.1 or EC2854350_RS17135) | -
cytidine kinase (dUTP:Cytidine) | Cytidine + dUTP => CMP + dUDP + H+ | cytosol | 2.7.1.48 | EC2854350_RS13160 or (EC2854350_RS17135 or WP_000808376.1) | -
cytidine kinase (dATP:Cytidine) | Cytidine + dATP => CMP + dADP + H+ | cytosol | 2.7.1.48 | EC2854350_RS13160 or (WP_000808376.1 or EC2854350_RS17135) | -
cytidine kinase (dGTP:Cytidine) | Cytidine + dGTP => CMP + dGDP + H+ | cytosol | 2.7.1.48 | EC2854350_RS13160 or (WP_000808376.1 or EC2854350_RS17135) | -
cytidine kinase (dTTP:Cytidine) | Cytidine + dTTP => CMP + dTDP + H+ | cytosol | 2.7.1.48 | EC2854350_RS13160 or (WP_000808376.1 or EC2854350_RS17135) | -
uridine kinase (GTP:Uridine) | GTP + Uridine => GDP + H+ + UMP | cytosol | 2.7.1.48 | EC2854350_RS13160 or WP_001295424.1 or (WP_000808376.1 or EC2854350_RS17135) | -
uridine kinase (ITP:Uridine) | ITP(3-) + Uridine => H+ + IDP(3-) + UMP | cytosol | 2.7.1.48 | EC2854350_RS13160 or WP_001295424.1 or (EC2854350_RS17135 or WP_000808376.1) | -
uridine kinase (UTP:Uridine) | Uridine + UTP => H+ + UDP + UMP | cytosol | 2.7.1.48 | EC2854350_RS13160 or (EC2854350_RS17135 or WP_000808376.1) | -
uridine kinase (dCTP:Uridine) | dCTP + Uridine => dCDP + H+ + UMP | cytosol | 2.7.1.48 | EC2854350_RS13160 or (WP_000808376.1 or EC2854350_RS17135) | -
uridine kinase (dUTP:Uridine) | dUTP + Uridine => dUDP + H+ + UMP | cytosol | 2.7.1.48 | EC2854350_RS13160 or (EC2854350_RS17135 or WP_000808376.1) | -
uridine kinase (dATP:Uridine) | dATP + Uridine => dADP + H+ + UMP | cytosol | 2.7.1.48 | EC2854350_RS13160 or (EC2854350_RS17135 or WP_000808376.1) | -
uridine kinase (dGTP:Uridine) | dGTP + Uridine => dGDP + H+ + UMP | cytosol | 2.7.1.48 | EC2854350_RS13160 or (EC2854350_RS17135 or WP_000808376.1) | -
uridine kinase (dTTP:Uridine) | dTTP + Uridine => dTDP + H+ + UMP | cytosol | 2.7.1.48 | EC2854350_RS13160 or (WP_000808376.1 or EC2854350_RS17135) | -
yUMP synthetase | alpha-D-Ribose 5-phosphate + uracil <=> H2O + Pseudouridine 5-phosphate | cytosol | 4.2.1.70 | (EC2854350_RS19165 and EC2854350_RS14455) or (EC2854350_RS07865 and unknown gene and EC2854350_RS08455 and EC2854350_RS13760 and EC2854350_RS01900 and EC2854350_RS09165) | -

Subsystem: Pyrimidine synthesis